One subsystem of Results_151012_ethanol_0.25_iMM904_NADcorrected_1127_FTHFLm_YPEtoh_g_m_n_c (tlawrence3/Tasmanian-Devil), a genome-scale metabolic model of Saccharomyces cerevisiae S288C: 3 reactions and 4 genes.
The model file names no subsystems; reactions are grouped by the subsystem or pathway that their identifiers have in BiGG, VMH, KEGG or MetaCyc, so a group may be only a fragment of its pathway.

1. D sorbitol reductase, EC 1.1.1.19, 1.1.1.2, 1.1.1.21
   D_Glucose => D_Sorbitol  (cytosol)
   Genes: GRE3 [YHR104W]

2. Fructose 2 6 bisphosphate 2 phosphatase, EC 3.1.3.46
   D Fructose 2 6 bisphosphate => D Fructose 6 phosphate  (cytosol)
   Genes: FBP26 [YJL155C]

3. 6 phosphofructo 2 kinase, EC 2.7.1.105
   D Fructose 6 phosphate => D Fructose 2 6 bisphosphate  (cytosol)
   Genes: PFK26 [YIL107C] or PFK27 [YOL136C]

Genes: FBP26, PFK26, PFK27, GRE3

Subsystem: Fructose and mannose metabolism